Pathway: Metabolic pathways - Pistricoccus aurantiacus (part 1 of 8)
KEGG pathway paur01100
Organism: Pistricoccus aurantiacus (Prokaryotes > Bacteria > other Gammaproteobacteria > Pistricoccus)
Genes are placed on KEGG's reference pathway by orthology. The organism may not use every step.
Class: Pathway map

## Fatty acid biosynthesis, elongation (module M00083, complete in this genome)
1) Acetyl-[acyl-carrier protein] + Malonyl-[acyl-carrier protein] <=> Acetoacetyl-[acp]. Acetyl-[acyl-carrier protein] + Malonyl-[acyl-carrier protein] <=> Acetoacetyl-[acp] + CO2 + Acyl-carrier protein (R04355, EC 2.3.1.179, 2.3.1.41). Catalysed by 3-oxoacyl-[acyl-carrier-protein] synthase I: fabB (FGL86_02305); 3-oxoacyl-[acyl-carrier-protein] synthase II: fabF (FGL86_14410).
2) Acetoacetyl-[acp] <=> (3R)-3-Hydroxybutanoyl-[acyl-carrier protein]. (3R)-3-Hydroxybutanoyl-[acyl-carrier protein] + NADP+ <=> Acetoacetyl-[acp] + NADPH + H+ (R04533, EC 1.1.1.100). Catalysed by 3-oxoacyl-[acyl-carrier protein] reductase: FGL86_02990, fabG (FGL86_03460), FGL86_08575, fabG (FGL86_14420).
3) (3R)-3-Hydroxybutanoyl-[acyl-carrier protein] <=> But-2-enoyl-[acyl-carrier protein]. (3R)-3-Hydroxybutanoyl-[acyl-carrier protein] <=> But-2-enoyl-[acyl-carrier protein] + H2O (R04428, EC 4.2.1.59). Catalysed by 3-hydroxyacyl-[acyl-carrier protein] dehydratase / trans-2-decenoyl-[acyl-carrier protein] isomerase: fabA (FGL86_02300); 3-hydroxyacyl-[acyl-carrier-protein] dehydratase: fabZ (FGL86_06690).
4) But-2-enoyl-[acyl-carrier protein] <=> Butyryl-[acp]. Butyryl-[acp] + NAD+ <=> But-2-enoyl-[acyl-carrier protein] + NADH + H+ (R04429, EC 1.3.1.9). Catalysed by enoyl-[acyl-carrier protein] reductase / trans-2-enoyl-CoA reductase (NAD+): FGL86_00865.
5) Butyryl-[acp] + Malonyl-[acyl-carrier protein] <=> 3-Oxohexanoyl-[acp]. Butyryl-[acp] + Malonyl-[acyl-carrier protein] <=> 3-Oxohexanoyl-[acp] + CO2 + Acyl-carrier protein (R04952, EC 2.3.1.179, 2.3.1.41). Catalysed by 3-oxoacyl-[acyl-carrier-protein] synthase I: fabB; 3-oxoacyl-[acyl-carrier-protein] synthase II: fabF.
6) 3-Oxohexanoyl-[acp] <=> (3R)-3-Hydroxyhexanoyl-[acyl-carrier protein]. (3R)-3-Hydroxyhexanoyl-[acyl-carrier protein] + NADP+ <=> 3-Oxohexanoyl-[acp] + NADPH + H+ (R04953, EC 1.1.1.100). Catalysed by 3-oxoacyl-[acyl-carrier protein] reductase: FGL86_02990, fabG, FGL86_08575.
7) (3R)-3-Hydroxyhexanoyl-[acyl-carrier protein] <=> trans-Hex-2-enoyl-[acp]. (3R)-3-Hydroxyhexanoyl-[acyl-carrier protein] <=> trans-Hex-2-enoyl-[acp] + H2O (R04954, EC 4.2.1.59). Catalysed by 3-hydroxyacyl-[acyl-carrier protein] dehydratase / trans-2-decenoyl-[acyl-carrier protein] isomerase: fabA; 3-hydroxyacyl-[acyl-carrier-protein] dehydratase: fabZ.
8) trans-Hex-2-enoyl-[acp] <=> Hexanoyl-[acp]. Hexanoyl-[acp] + NAD+ <=> trans-Hex-2-enoyl-[acp] + NADH + H+ (R04955, EC 1.3.1.9). Catalysed by enoyl-[acyl-carrier protein] reductase / trans-2-enoyl-CoA reductase (NAD+): FGL86_00865.
9) Hexanoyl-[acp] + Malonyl-[acyl-carrier protein] <=> 3-Oxooctanoyl-[acp]. Hexanoyl-[acp] + Malonyl-[acyl-carrier protein] <=> 3-Oxooctanoyl-[acp] + CO2 + Acyl-carrier protein (R04957, EC 2.3.1.179, 2.3.1.41). Catalysed by 3-oxoacyl-[acyl-carrier-protein] synthase I: fabB; 3-oxoacyl-[acyl-carrier-protein] synthase II: fabF.
10) 3-Oxooctanoyl-[acp] <=> (3R)-3-Hydroxyoctanoyl-[acyl-carrier protein]. (3R)-3-Hydroxyoctanoyl-[acyl-carrier protein] + NADP+ <=> 3-Oxooctanoyl-[acp] + NADPH + H+ (R04536, EC 1.1.1.100). Catalysed by 3-oxoacyl-[acyl-carrier protein] reductase: FGL86_02990, fabG, FGL86_08575.
11) (3R)-3-Hydroxyoctanoyl-[acyl-carrier protein] <=> trans-Oct-2-enoyl-[acp]. (3R)-3-Hydroxyoctanoyl-[acyl-carrier protein] <=> trans-Oct-2-enoyl-[acp] + H2O (R04537, EC 4.2.1.59). Catalysed by 3-hydroxyacyl-[acyl-carrier protein] dehydratase / trans-2-decenoyl-[acyl-carrier protein] isomerase: fabA; 3-hydroxyacyl-[acyl-carrier-protein] dehydratase: fabZ.
12) trans-Oct-2-enoyl-[acp] <=> Octanoyl-[acp]. Octanoyl-[acp] + NAD+ <=> trans-Oct-2-enoyl-[acp] + NADH + H+ (R04958, EC 1.3.1.9). Catalysed by enoyl-[acyl-carrier protein] reductase / trans-2-enoyl-CoA reductase (NAD+): FGL86_00865.
13) Octanoyl-[acp] + Malonyl-[acyl-carrier protein] <=> 3-Oxodecanoyl-[acp]. Octanoyl-[acp] + Malonyl-[acyl-carrier protein] <=> 3-Oxodecanoyl-[acp] + CO2 + Acyl-carrier protein (R04960, EC 2.3.1.179, 2.3.1.41). Catalysed by 3-oxoacyl-[acyl-carrier-protein] synthase I: fabB; 3-oxoacyl-[acyl-carrier-protein] synthase II: fabF.
14) 3-Oxodecanoyl-[acp] <=> (3R)-3-Hydroxydecanoyl-[acyl-carrier protein]. (3R)-3-Hydroxydecanoyl-[acyl-carrier protein] + NADP+ <=> 3-Oxodecanoyl-[acp] + NADPH (R04534, EC 1.1.1.100). Catalysed by 3-oxoacyl-[acyl-carrier protein] reductase: FGL86_02990, fabG, FGL86_08575.
15) (3R)-3-Hydroxydecanoyl-[acyl-carrier protein] <=> trans-Dec-2-enoyl-[acp]. (3R)-3-Hydroxydecanoyl-[acyl-carrier protein] <=> trans-Dec-2-enoyl-[acp] + H2O (R04535, EC 4.2.1.59). Catalysed by 3-hydroxyacyl-[acyl-carrier protein] dehydratase / trans-2-decenoyl-[acyl-carrier protein] isomerase: fabA; 3-hydroxyacyl-[acyl-carrier-protein] dehydratase: fabZ.
16) trans-Dec-2-enoyl-[acp] <=> Decanoyl-[acp]. Decanoyl-[acp] + NAD+ <=> trans-Dec-2-enoyl-[acp] + NADH + H+ (R04961, EC 1.3.1.9). Catalysed by enoyl-[acyl-carrier protein] reductase / trans-2-enoyl-CoA reductase (NAD+): FGL86_00865.
17) Decanoyl-[acp] + Malonyl-[acyl-carrier protein] <=> 3-Oxododecanoyl-[acp]. Decanoyl-[acp] + Malonyl-[acyl-carrier protein] <=> 3-Oxododecanoyl-[acp] + CO2 + Acyl-carrier protein (R04963, EC 2.3.1.179, 2.3.1.41). Catalysed by 3-oxoacyl-[acyl-carrier-protein] synthase I: fabB; 3-oxoacyl-[acyl-carrier-protein] synthase II: fabF.
18) 3-Oxododecanoyl-[acp] <=> (3R)-3-Hydroxydodecanoyl-[acyl-carrier protein]. (3R)-3-Hydroxydodecanoyl-[acyl-carrier protein] + NADP+ <=> 3-Oxododecanoyl-[acp] + NADPH + H+ (R04964, EC 1.1.1.100). Catalysed by 3-oxoacyl-[acyl-carrier protein] reductase: FGL86_02990, fabG, FGL86_08575.
19) (3R)-3-Hydroxydodecanoyl-[acyl-carrier protein] <=> trans-Dodec-2-enoyl-[acp]. (3R)-3-Hydroxydodecanoyl-[acyl-carrier protein] <=> trans-Dodec-2-enoyl-[acp] + H2O (R04965, EC 4.2.1.59). Catalysed by 3-hydroxyacyl-[acyl-carrier protein] dehydratase / trans-2-decenoyl-[acyl-carrier protein] isomerase: fabA; 3-hydroxyacyl-[acyl-carrier-protein] dehydratase: fabZ.
20) trans-Dodec-2-enoyl-[acp] <=> Dodecanoyl-[acyl-carrier protein]. Dodecanoyl-[acyl-carrier protein] + NAD+ <=> trans-Dodec-2-enoyl-[acp] + NADH + H+ (R04724, EC 1.3.1.9). Catalysed by enoyl-[acyl-carrier protein] reductase / trans-2-enoyl-CoA reductase (NAD+): FGL86_00865.
21) Dodecanoyl-[acyl-carrier protein] + Malonyl-[acyl-carrier protein] <=> 3-Oxotetradecanoyl-[acp]. Dodecanoyl-[acyl-carrier protein] + Malonyl-[acyl-carrier protein] <=> 3-Oxotetradecanoyl-[acp] + CO2 + Acyl-carrier protein (R04726, EC 2.3.1.179, 2.3.1.41). Catalysed by 3-oxoacyl-[acyl-carrier-protein] synthase I: fabB; 3-oxoacyl-[acyl-carrier-protein] synthase II: fabF.
22) 3-Oxotetradecanoyl-[acp] <=> (3R)-3-Hydroxytetradecanoyl-[acyl-carrier protein]. (3R)-3-Hydroxytetradecanoyl-[acyl-carrier protein] + NADP+ <=> 3-Oxotetradecanoyl-[acp] + NADPH + H+ (R04566, EC 1.1.1.100). Catalysed by 3-oxoacyl-[acyl-carrier protein] reductase: FGL86_02990, fabG, FGL86_08575.
23) (3R)-3-Hydroxytetradecanoyl-[acyl-carrier protein] <=> trans-Tetradec-2-enoyl-[acp]. (3R)-3-Hydroxytetradecanoyl-[acyl-carrier protein] <=> trans-Tetradec-2-enoyl-[acp] + H2O (R04568, EC 4.2.1.59). Catalysed by 3-hydroxyacyl-[acyl-carrier protein] dehydratase / trans-2-decenoyl-[acyl-carrier protein] isomerase: fabA; 3-hydroxyacyl-[acyl-carrier-protein] dehydratase: fabZ.
24) trans-Tetradec-2-enoyl-[acp] <=> Tetradecanoyl-[acp]. Tetradecanoyl-[acp] + NAD+ <=> trans-Tetradec-2-enoyl-[acp] + NADH + H+ (R04966, EC 1.3.1.9). Catalysed by enoyl-[acyl-carrier protein] reductase / trans-2-enoyl-CoA reductase (NAD+): FGL86_00865.
25) Tetradecanoyl-[acp] + Malonyl-[acyl-carrier protein] <=> 3-Oxohexadecanoyl-[acp]. Tetradecanoyl-[acp] + Malonyl-[acyl-carrier protein] <=> 3-Oxohexadecanoyl-[acp] + CO2 + Acyl-carrier protein (R04968, EC 2.3.1.179, 2.3.1.41). Catalysed by 3-oxoacyl-[acyl-carrier-protein] synthase I: fabB; 3-oxoacyl-[acyl-carrier-protein] synthase II: fabF.
26) 3-Oxohexadecanoyl-[acp] <=> (3R)-3-Hydroxypalmitoyl-[acyl-carrier protein]. (3R)-3-Hydroxypalmitoyl-[acyl-carrier protein] + NADP+ <=> 3-Oxohexadecanoyl-[acp] + NADPH + H+ (R04543, EC 1.1.1.100). Catalysed by 3-oxoacyl-[acyl-carrier protein] reductase: FGL86_02990, fabG, FGL86_08575.
27) (3R)-3-Hydroxypalmitoyl-[acyl-carrier protein] <=> trans-Hexadec-2-enoyl-[acp]. (3R)-3-Hydroxypalmitoyl-[acyl-carrier protein] <=> trans-Hexadec-2-enoyl-[acp] + H2O (R04544, EC 4.2.1.59). Catalysed by 3-hydroxyacyl-[acyl-carrier protein] dehydratase / trans-2-decenoyl-[acyl-carrier protein] isomerase: fabA; 3-hydroxyacyl-[acyl-carrier-protein] dehydratase: fabZ.
28) trans-Hexadec-2-enoyl-[acp] <=> Hexadecanoyl-[acp]. Hexadecanoyl-[acp] + NAD+ <=> trans-Hexadec-2-enoyl-[acp] + NADH + H+ (R04969, EC 1.3.1.9). Catalysed by enoyl-[acyl-carrier protein] reductase / trans-2-enoyl-CoA reductase (NAD+): FGL86_00865.

## beta-Oxidation (module M00087, complete in this genome)
1) Palmitoyl-CoA <=> trans-Hexadec-2-enoyl-CoA. Palmitoyl-CoA + FAD <=> trans-Hexadec-2-enoyl-CoA + FADH2 (R01279, EC 1.3.99.-). Catalysed by acyl-CoA dehydrogenase: FGL86_11360.
2) trans-Hexadec-2-enoyl-CoA <=> (S)-3-Hydroxyhexadecanoyl-CoA. (S)-3-Hydroxyhexadecanoyl-CoA <=> trans-Hexadec-2-enoyl-CoA + H2O (R04738, EC 4.2.1.17). Catalysed by 3-hydroxyacyl-CoA dehydrogenase / enoyl-CoA hydratase / 3-hydroxybutyryl-CoA epimerase / enoyl-CoA isomerase: fadB (FGL86_15690).
3) (S)-3-Hydroxyhexadecanoyl-CoA <=> 3-Oxopalmitoyl-CoA. (S)-3-Hydroxyhexadecanoyl-CoA + NAD+ <=> 3-Oxopalmitoyl-CoA + NADH + H+ (R04737, EC 1.1.1.35). Catalysed by 3-hydroxyacyl-CoA dehydrogenase / enoyl-CoA hydratase / 3-hydroxybutyryl-CoA epimerase / enoyl-CoA isomerase: fadB.
4) 3-Oxopalmitoyl-CoA <=> Tetradecanoyl-CoA + Acetyl-CoA. Tetradecanoyl-CoA + Acetyl-CoA <=> CoA + 3-Oxopalmitoyl-CoA (R03991, EC 2.3.1.16). Catalysed by acetyl-CoA acyltransferase: fadA (FGL86_15685).
5) Tetradecanoyl-CoA <=> trans-Tetradec-2-enoyl-CoA. Tetradecanoyl-CoA + FAD <=> trans-Tetradec-2-enoyl-CoA + FADH2 (R03990, EC 1.3.99.-). Catalysed by acyl-CoA dehydrogenase: FGL86_11360.
6) trans-Tetradec-2-enoyl-CoA <=> (S)-3-Hydroxytetradecanoyl-CoA. (S)-3-Hydroxytetradecanoyl-CoA <=> trans-Tetradec-2-enoyl-CoA + H2O (R04740, EC 4.2.1.17). Catalysed by 3-hydroxyacyl-CoA dehydrogenase / enoyl-CoA hydratase / 3-hydroxybutyryl-CoA epimerase / enoyl-CoA isomerase: fadB.
7) (S)-3-Hydroxytetradecanoyl-CoA <=> 3-Oxotetradecanoyl-CoA. (S)-3-Hydroxytetradecanoyl-CoA + NAD+ <=> 3-Oxotetradecanoyl-CoA + NADH (R04739, EC 1.1.1.35). Catalysed by 3-hydroxyacyl-CoA dehydrogenase / enoyl-CoA hydratase / 3-hydroxybutyryl-CoA epimerase / enoyl-CoA isomerase: fadB.
8) 3-Oxotetradecanoyl-CoA <=> Lauroyl-CoA + Acetyl-CoA. Lauroyl-CoA + Acetyl-CoA <=> CoA + 3-Oxotetradecanoyl-CoA (R03858, EC 2.3.1.16). Catalysed by acetyl-CoA acyltransferase: fadA.
9) Lauroyl-CoA <=> 2-trans-Dodecenoyl-CoA. Lauroyl-CoA + FAD <=> 2-trans-Dodecenoyl-CoA + FADH2 (R03857, EC 1.3.99.-). Catalysed by acyl-CoA dehydrogenase: FGL86_11360.
10) 2-trans-Dodecenoyl-CoA <=> (S)-3-Hydroxydodecanoyl-CoA. (S)-3-Hydroxydodecanoyl-CoA <=> 2-trans-Dodecenoyl-CoA + H2O (R04170, EC 4.2.1.17). Catalysed by 3-hydroxyacyl-CoA dehydrogenase / enoyl-CoA hydratase / 3-hydroxybutyryl-CoA epimerase / enoyl-CoA isomerase: fadB.
11) (S)-3-Hydroxydodecanoyl-CoA <=> 3-Oxododecanoyl-CoA. (S)-3-Hydroxydodecanoyl-CoA + NAD+ <=> 3-Oxododecanoyl-CoA + NADH + H+ (R04741, EC 1.1.1.35). Catalysed by 3-hydroxyacyl-CoA dehydrogenase / enoyl-CoA hydratase / 3-hydroxybutyryl-CoA epimerase / enoyl-CoA isomerase: fadB.
12) 3-Oxododecanoyl-CoA <=> Decanoyl-CoA + Acetyl-CoA. Decanoyl-CoA + Acetyl-CoA <=> CoA + 3-Oxododecanoyl-CoA (R04742, EC 2.3.1.16). Catalysed by acetyl-CoA acyltransferase: fadA.
13) Decanoyl-CoA <=> trans-Dec-2-enoyl-CoA. Decanoyl-CoA + FAD <=> trans-Dec-2-enoyl-CoA + FADH2 (R04754, EC 1.3.99.-). Catalysed by acyl-CoA dehydrogenase: FGL86_11360.
14) trans-Dec-2-enoyl-CoA <=> (S)-Hydroxydecanoyl-CoA. (S)-Hydroxydecanoyl-CoA <=> trans-Dec-2-enoyl-CoA + H2O (R04744, EC 4.2.1.17). Catalysed by 3-hydroxyacyl-CoA dehydrogenase / enoyl-CoA hydratase / 3-hydroxybutyryl-CoA epimerase / enoyl-CoA isomerase: fadB.
15) (S)-Hydroxydecanoyl-CoA <=> 3-Oxodecanoyl-CoA. Reaction R04743. No gene is listed for this step.
16) 3-Oxodecanoyl-CoA <=> Octanoyl-CoA + Acetyl-CoA. Octanoyl-CoA + Acetyl-CoA <=> CoA + 3-Oxodecanoyl-CoA (R03778, EC 2.3.1.16). Catalysed by acetyl-CoA acyltransferase: fadA.
17) Octanoyl-CoA <=> trans-Oct-2-enoyl-CoA. Octanoyl-CoA + FAD <=> trans-Oct-2-enoyl-CoA + FADH2 (R03777, EC 1.3.99.-). Catalysed by acyl-CoA dehydrogenase: FGL86_11360.
18) trans-Oct-2-enoyl-CoA <=> (S)-3-Hydroxyoctanoyl-CoA. (S)-3-Hydroxyoctanoyl-CoA <=> trans-Oct-2-enoyl-CoA + H2O (R04746, EC 4.2.1.17). Catalysed by 3-hydroxyacyl-CoA dehydrogenase / enoyl-CoA hydratase / 3-hydroxybutyryl-CoA epimerase / enoyl-CoA isomerase: fadB.
19) (S)-3-Hydroxyoctanoyl-CoA <=> 3-Oxooctanoyl-CoA. (S)-3-Hydroxyoctanoyl-CoA + NAD+ <=> 3-Oxooctanoyl-CoA + NADH + H+ (R04745, EC 1.1.1.35). Catalysed by 3-hydroxyacyl-CoA dehydrogenase / enoyl-CoA hydratase / 3-hydroxybutyryl-CoA epimerase / enoyl-CoA isomerase: fadB.
20) 3-Oxooctanoyl-CoA <=> Hexanoyl-CoA + Acetyl-CoA. Hexanoyl-CoA + Acetyl-CoA <=> CoA + 3-Oxooctanoyl-CoA (R04747, EC 2.3.1.16). Catalysed by acetyl-CoA acyltransferase: fadA.
21) Hexanoyl-CoA <=> trans-Hex-2-enoyl-CoA. Hexanoyl-CoA + FAD <=> trans-Hex-2-enoyl-CoA + FADH2 (R04751, EC 1.3.99.-). Catalysed by acyl-CoA dehydrogenase: FGL86_11360.
22) trans-Hex-2-enoyl-CoA <=> (S)-Hydroxyhexanoyl-CoA. (S)-Hydroxyhexanoyl-CoA <=> trans-Hex-2-enoyl-CoA + H2O (R04749, EC 4.2.1.17). Catalysed by 3-hydroxyacyl-CoA dehydrogenase / enoyl-CoA hydratase / 3-hydroxybutyryl-CoA epimerase / enoyl-CoA isomerase: fadB.
23) (S)-Hydroxyhexanoyl-CoA <=> 3-Oxohexanoyl-CoA. (S)-Hydroxyhexanoyl-CoA + NAD+ <=> 3-Oxohexanoyl-CoA + NADH + H+ (R04748, EC 1.1.1.35). Catalysed by 3-hydroxyacyl-CoA dehydrogenase / enoyl-CoA hydratase / 3-hydroxybutyryl-CoA epimerase / enoyl-CoA isomerase: fadB.
24) 3-Oxohexanoyl-CoA <=> Butanoyl-CoA + Acetyl-CoA. Acetyl-CoA + Butanoyl-CoA <=> CoA + 3-Oxohexanoyl-CoA (R01177, EC 2.3.1.16, 2.3.1.9). Catalysed by acetyl-CoA C-acetyltransferase: FGL86_05410, FGL86_10985; acetyl-CoA acyltransferase: fadA.
25) Butanoyl-CoA <=> Crotonoyl-CoA. Butanoyl-CoA + FAD <=> FADH2 + Crotonoyl-CoA (R01175, EC 1.3.99.-). Catalysed by acyl-CoA dehydrogenase: FGL86_11360.
26) Crotonoyl-CoA <=> (S)-3-Hydroxybutanoyl-CoA. (S)-3-Hydroxybutanoyl-CoA <=> Crotonoyl-CoA + H2O (R03026, EC 4.2.1.150, 4.2.1.17). Catalysed by short-chain-enoyl-CoA hydratase: FGL86_09990, FGL86_11335; 3-hydroxyacyl-CoA dehydrogenase / enoyl-CoA hydratase / 3-hydroxybutyryl-CoA epimerase / enoyl-CoA isomerase: fadB.
27) (S)-3-Hydroxybutanoyl-CoA <=> Acetoacetyl-CoA. (S)-3-Hydroxybutanoyl-CoA + NAD+ <=> Acetoacetyl-CoA + NADH + H+ (R01975, EC 1.1.1.35). Catalysed by 3-hydroxyacyl-CoA dehydrogenase / enoyl-CoA hydratase / 3-hydroxybutyryl-CoA epimerase / enoyl-CoA isomerase: fadB.
28) Acetoacetyl-CoA <=> Acetyl-CoA. 2 Acetyl-CoA <=> CoA + Acetoacetyl-CoA (R00238, EC 2.3.1.16, 2.3.1.9). Catalysed by acetyl-CoA C-acetyltransferase: FGL86_05410, FGL86_10985; acetyl-CoA acyltransferase: fadA.

## Citrate cycle (TCA cycle, Krebs cycle) (module M00009, complete in this genome)
1) Acetyl-CoA + Oxaloacetate <=> Citrate. Citrate + CoA <=> Acetyl-CoA + H2O + Oxaloacetate (R00351, EC 2.3.3.1, 2.3.3.5). Catalysed by citrate synthase: gltA (FGL86_10120); 2-methylcitrate synthase: prpC (FGL86_15810).
2) Citrate <=> Isocitrate. Citrate <=> cis-Aconitate + H2O (R01325, EC 4.2.1.3). Catalysed by aconitate hydratase 2 / 2-methylisocitrate dehydratase: acnB (FGL86_12695); aconitate hydratase A / 2-methylisocitrate dehydratase: acnA (FGL86_06535), FGL86_12350. Then: Isocitrate <=> cis-Aconitate + H2O (R01900, EC 4.2.1.3). Catalysed by aconitate hydratase 2 / 2-methylisocitrate dehydratase: acnB; aconitate hydratase A / 2-methylisocitrate dehydratase: acnA, FGL86_12350. Alternatively: Citrate <=> Isocitrate (R01324, EC 4.2.1.3). Catalysed by aconitate hydratase 2 / 2-methylisocitrate dehydratase: acnB; aconitate hydratase A / 2-methylisocitrate dehydratase: acnA, FGL86_12350.
3) Isocitrate <=> 2-Oxoglutarate. Isocitrate + NADP+ <=> Oxalosuccinate + NADPH + H+ (R01899, EC 1.1.1.42). Catalysed by isocitrate dehydrogenase: FGL86_06245, FGL86_10340, FGL86_10345. Then: Oxalosuccinate <=> 2-Oxoglutarate + CO2 (R00268, EC 1.1.1.42). Catalysed by isocitrate dehydrogenase: FGL86_06245, FGL86_10340, FGL86_10345. Alternatively: Isocitrate + NADP+ <=> 2-Oxoglutarate + CO2 + NADPH + H+ (R00267, EC 1.1.1.42). Catalysed by isocitrate dehydrogenase: FGL86_06245, FGL86_10340, FGL86_10345.
4) 2-Oxoglutarate + Enzyme N6-(lipoyl)lysine => [Dihydrolipoyllysine-residue succinyltransferase] S-succinyldihydrolipoyllysine. 2-Oxoglutarate + Thiamin diphosphate <=> 3-Carboxy-1-hydroxypropyl-ThPP + CO2 (R00621, EC 1.2.4.2). Catalysed by 2-oxoglutarate dehydrogenase E1 component: FGL86_10145. Then: 3-Carboxy-1-hydroxypropyl-ThPP + Enzyme N6-(lipoyl)lysine <=> [Dihydrolipoyllysine-residue succinyltransferase] S-succinyldihydrolipoyllysine + Thiamin diphosphate (R03316, EC 1.2.4.2). Catalysed by 2-oxoglutarate dehydrogenase E1 component: FGL86_10145. Alternatively: 2-Oxoglutarate + Enzyme N6-(lipoyl)lysine <=> [Dihydrolipoyllysine-residue succinyltransferase] S-succinyldihydrolipoyllysine + CO2 (R01700, EC 1.2.4.2). Catalysed by 2-oxoglutarate dehydrogenase E1 component: FGL86_10145.
5) [Dihydrolipoyllysine-residue succinyltransferase] S-succinyldihydrolipoyllysine => Succinyl-CoA + Enzyme N6-(dihydrolipoyl)lysine. Succinyl-CoA + Enzyme N6-(dihydrolipoyl)lysine <=> CoA + [Dihydrolipoyllysine-residue succinyltransferase] S-succinyldihydrolipoyllysine (R02570, EC 2.3.1.61). Catalysed by 2-oxoglutarate dehydrogenase E2 component (dihydrolipoamide succinyltransferase): odhB (FGL86_10150).
6) Enzyme N6-(dihydrolipoyl)lysine <=> Enzyme N6-(lipoyl)lysine. Enzyme N6-(dihydrolipoyl)lysine + NAD+ <=> Enzyme N6-(lipoyl)lysine + NADH + H+ (R07618, EC 1.8.1.4). Catalysed by dihydrolipoyl dehydrogenase: lpdA (FGL86_10155), FGL86_16830.
7) Succinyl-CoA <=> Succinate. ATP + Succinate + CoA <=> ADP + Orthophosphate + Succinyl-CoA (R00405, EC 6.2.1.5). Catalysed by succinyl-CoA synthetase alpha subunit: sucD (FGL86_10165); succinyl-CoA synthetase beta subunit: sucC (FGL86_10160).
8) Succinate <=> Fumarate. Quinone + Succinate <=> Hydroquinone + Fumarate (R02164, EC 1.3.5.1). Catalysed by succinate dehydrogenase flavoprotein subunit: FGL86_10135; succinate dehydrogenase iron-sulfur subunit: FGL86_03205, FGL86_10140; succinate dehydrogenase cytochrome b subunit: sdhC (FGL86_10125); succinate dehydrogenase membrane anchor subunit: sdhD (FGL86_10130); succinate dehydrogenase flavoprotein subunit: frdA (FGL86_14165); succinate dehydrogenase iron-sulfur subunit: FGL86_14170; succinate dehydrogenase subunit C: FGL86_14175; succinate dehydrogenase subunit D: FGL86_14180.
9) Fumarate <=> (S)-Malate. (S)-Malate <=> Fumarate + H2O (R01082, EC 4.2.1.2). Catalysed by fumarate hydratase, class I: FGL86_13180; fumarate hydratase, class II: FGL86_15245.
10) (S)-Malate <=> Oxaloacetate. (S)-Malate + NAD+ <=> Oxaloacetate + NADH + H+ (R00342, EC 1.1.1.37). Catalysed by malate dehydrogenase: FGL86_09070.

## Valine/isoleucine biosynthesis, pyruvate => valine / 2-oxobutanoate => isoleucine (module M00019, complete in this genome)
1) Pyruvate <=> (S)-2-Acetolactate. (S)-2-Acetolactate + CO2 <=> 2 Pyruvate (R00226, EC 2.2.1.6). Catalysed by acetolactate synthase I/II/III large subunit: FGL86_07005; acetolactate synthase I/III small subunit: ilvN (FGL86_07010).
2) (S)-2-Acetolactate <=> 3-Hydroxy-3-methyl-2-oxobutanoic acid (R05071, EC 1.1.1.86). Catalysed by ketol-acid reductoisomerase: ilvC (FGL86_07020).
3) 3-Hydroxy-3-methyl-2-oxobutanoic acid => (R)-2,3-Dihydroxy-3-methylbutanoate. (R)-2,3-Dihydroxy-3-methylbutanoate + NADP+ <=> 3-Hydroxy-3-methyl-2-oxobutanoic acid + NADPH + H+ (R04440, EC 1.1.1.86). Catalysed by ketol-acid reductoisomerase: ilvC.
* Alternative to steps 2-3: (S)-2-Acetolactate => (R)-2,3-Dihydroxy-3-methylbutanoate. (R)-2,3-Dihydroxy-3-methylbutanoate + NADP+ <=> (S)-2-Acetolactate + NADPH + H+ (R04439, EC 1.1.1.86). Catalysed by ketol-acid reductoisomerase: ilvC.
4) (R)-2,3-Dihydroxy-3-methylbutanoate <=> 3-Methyl-2-oxobutanoic acid. (R)-2,3-Dihydroxy-3-methylbutanoate <=> 3-Methyl-2-oxobutanoic acid + H2O (R04441, EC 4.2.1.9). Catalysed by dihydroxy-acid dehydratase: ilvD (FGL86_00490), ilvD (FGL86_08955).
5) 3-Methyl-2-oxobutanoic acid <=> L-Valine. L-Valine + 2-Oxoglutarate <=> 3-Methyl-2-oxobutanoic acid + L-Glutamate (R01214, EC 2.6.1.42). Catalysed by branched-chain amino acid aminotransferase: FGL86_07440.
6) New starting compound: 2-Oxobutanoate <=> (S)-2-Aceto-2-hydroxybutanoate. Pyruvate + 2-Oxobutanoate <=> (S)-2-Aceto-2-hydroxybutanoate + CO2 (R08648, EC 2.2.1.6). Catalysed by acetolactate synthase I/II/III large subunit: FGL86_07005; acetolactate synthase I/III small subunit: ilvN.
7) (S)-2-Aceto-2-hydroxybutanoate <=> (R)-3-Hydroxy-3-methyl-2-oxopentanoate (R05069, EC 1.1.1.86). Catalysed by ketol-acid reductoisomerase: ilvC.
8) (R)-3-Hydroxy-3-methyl-2-oxopentanoate => (R)-2,3-Dihydroxy-3-methylpentanoate. (R)-2,3-Dihydroxy-3-methylpentanoate + NADP+ <=> (R)-3-Hydroxy-3-methyl-2-oxopentanoate + NADPH + H+ (R05068, EC 1.1.1.86). Catalysed by ketol-acid reductoisomerase: ilvC.
9) (R)-2,3-Dihydroxy-3-methylpentanoate <=> (S)-3-Methyl-2-oxopentanoic acid. (R)-2,3-Dihydroxy-3-methylpentanoate <=> (S)-3-Methyl-2-oxopentanoic acid + H2O (R05070, EC 4.2.1.9). Catalysed by dihydroxy-acid dehydratase: ilvD.
10) (S)-3-Methyl-2-oxopentanoic acid <=> L-Isoleucine. L-Isoleucine + 2-Oxoglutarate <=> (S)-3-Methyl-2-oxopentanoic acid + L-Glutamate (R02199, EC 2.6.1.42). Catalysed by branched-chain amino acid aminotransferase: FGL86_07440.

## De novo purine biosynthesis, PRPP + glutamine => IMP (module M00048, complete in this genome)
1) 5-Phospho-alpha-D-ribose 1-diphosphate + L-Glutamine <=> 5-Phosphoribosylamine. 5-Phosphoribosylamine + Diphosphate + L-Glutamate <=> L-Glutamine + 5-Phospho-alpha-D-ribose 1-diphosphate + H2O (R01072, EC 2.4.2.14). Catalysed by amidophosphoribosyltransferase: purF (FGL86_15545).
2) 5-Phosphoribosylamine <=> 5'-Phosphoribosylglycinamide. ATP + 5-Phosphoribosylamine + Glycine <=> ADP + Orthophosphate + 5'-Phosphoribosylglycinamide (R04144, EC 6.3.4.13). Catalysed by phosphoribosylamine---glycine ligase: purD (FGL86_08350).
3) 5'-Phosphoribosylglycinamide <=> 5'-Phosphoribosyl-N-formylglycinamide. 10-Formyltetrahydrofolate + 5'-Phosphoribosylglycinamide <=> Tetrahydrofolate + 5'-Phosphoribosyl-N-formylglycinamide (R04325, EC 2.1.2.2). Catalysed by phosphoribosylglycinamide formyltransferase 1: purN (FGL86_15265).
4) 5'-Phosphoribosyl-N-formylglycinamide <=> 2-(Formamido)-N1-(5'-phosphoribosyl)acetamidine. ATP + 5'-Phosphoribosyl-N-formylglycinamide + L-Glutamine + H2O <=> ADP + Orthophosphate + 2-(Formamido)-N1-(5'-phosphoribosyl)acetamidine + L-Glutamate (R04463, EC 6.3.5.3). Catalysed by phosphoribosylformylglycinamidine synthase: purL (FGL86_07880).
5) 2-(Formamido)-N1-(5'-phosphoribosyl)acetamidine <=> Aminoimidazole ribotide. ATP + 2-(Formamido)-N1-(5'-phosphoribosyl)acetamidine <=> ADP + Orthophosphate + Aminoimidazole ribotide (R04208, EC 6.3.3.1). Catalysed by phosphoribosylformylglycinamidine cyclo-ligase: purM (FGL86_15260).
6) Aminoimidazole ribotide <=> 5-Carboxyamino-1-(5-phospho-D-ribosyl)imidazole. ATP + Aminoimidazole ribotide + HCO3- <=> ADP + Orthophosphate + 5-Carboxyamino-1-(5-phospho-D-ribosyl)imidazole (R07404, EC 6.3.4.18). Catalysed by 5-(carboxyamino)imidazole ribonucleotide synthase: FGL86_00390.
7) 5-Carboxyamino-1-(5-phospho-D-ribosyl)imidazole <=> 1-(5-Phospho-D-ribosyl)-5-amino-4-imidazolecarboxylate (R07405, EC 5.4.99.18). Catalysed by 5-(carboxyamino)imidazole ribonucleotide mutase: purE (FGL86_00395).
8) 1-(5-Phospho-D-ribosyl)-5-amino-4-imidazolecarboxylate <=> 1-(5'-Phosphoribosyl)-5-amino-4-(N-succinocarboxamide)-imidazole. ATP + 1-(5-Phospho-D-ribosyl)-5-amino-4-imidazolecarboxylate + L-Aspartate <=> ADP + Orthophosphate + 1-(5'-Phosphoribosyl)-5-amino-4-(N-succinocarboxamide)-imidazole (R04591, EC 6.3.2.6). Catalysed by phosphoribosylaminoimidazole-succinocarboxamide synthase: purC (FGL86_07995).
9) 1-(5'-Phosphoribosyl)-5-amino-4-(N-succinocarboxamide)-imidazole <=> 1-(5'-Phosphoribosyl)-5-amino-4-imidazolecarboxamide. 1-(5'-Phosphoribosyl)-5-amino-4-(N-succinocarboxamide)-imidazole <=> Fumarate + 1-(5'-Phosphoribosyl)-5-amino-4-imidazolecarboxamide (R04559, EC 4.3.2.2). Catalysed by adenylosuccinate lyase: purB (FGL86_10315).
10) 1-(5'-Phosphoribosyl)-5-amino-4-imidazolecarboxamide <=> 1-(5'-Phosphoribosyl)-5-formamido-4-imidazolecarboxamide. 10-Formyltetrahydrofolate + 1-(5'-Phosphoribosyl)-5-amino-4-imidazolecarboxamide <=> Tetrahydrofolate + 1-(5'-Phosphoribosyl)-5-formamido-4-imidazolecarboxamide (R04560, EC 2.1.2.3). Catalysed by phosphoribosylaminoimidazolecarboxamide formyltransferase / IMP cyclohydrolase: purH (FGL86_15410).
11) 1-(5'-Phosphoribosyl)-5-formamido-4-imidazolecarboxamide <=> IMP. IMP + H2O <=> 1-(5'-Phosphoribosyl)-5-formamido-4-imidazolecarboxamide (R01127, EC 3.5.4.10). Catalysed by phosphoribosylaminoimidazolecarboxamide formyltransferase / IMP cyclohydrolase: purH.

## Heme biosynthesis, plants and bacteria, glutamate => heme (module M00121, complete in this genome)
1) L-Glutamate <=> L-Glutamyl-tRNA(Glu). tRNA(Glu) + L-Glutamate + ATP <=> L-Glutamyl-tRNA(Glu) + Diphosphate + AMP (R05578, EC 6.1.1.17). Catalysed by glutamyl-tRNA synthetase: FGL86_10105.
2) L-Glutamyl-tRNA(Glu) <=> (S)-4-Amino-5-oxopentanoate. L-Glutamyl-tRNA(Glu) + NADPH + H+ <=> (S)-4-Amino-5-oxopentanoate + tRNA(Glu) + NADP+ (R04109, EC 1.2.1.70). Catalysed by glutamyl-tRNA reductase: FGL86_14935.
3) (S)-4-Amino-5-oxopentanoate <=> 5-Aminolevulinate. 5-Aminolevulinate <=> (S)-4-Amino-5-oxopentanoate (R02272, EC 5.4.3.8). Catalysed by glutamate-1-semialdehyde 2,1-aminomutase: hemL (FGL86_04205).
4) 5-Aminolevulinate <=> Porphobilinogen. 2 5-Aminolevulinate <=> Porphobilinogen + 2 H2O (R00036, EC 4.2.1.24). Catalysed by porphobilinogen synthase: hemB (FGL86_06755).
5) Porphobilinogen <=> Hydroxymethylbilane. 4 Porphobilinogen + H2O <=> Hydroxymethylbilane + 4 Ammonia (R00084, EC 2.5.1.61). Catalysed by hydroxymethylbilane synthase: hemC (FGL86_05105).
6) Hydroxymethylbilane <=> Uroporphyrinogen III. Hydroxymethylbilane <=> Uroporphyrinogen III + H2O (R03165, EC 4.2.1.75). Catalysed by uroporphyrinogen-III synthase: FGL86_05110.
7) Uroporphyrinogen III <=> Coproporphyrinogen III. Uroporphyrinogen III <=> Coproporphyrinogen III + 4 CO2 (R03197, EC 4.1.1.37). Catalysed by uroporphyrinogen decarboxylase: hemE (FGL86_04730).
8) Coproporphyrinogen III <=> Protoporphyrinogen IX. Coproporphyrinogen III + Oxygen <=> Protoporphyrinogen IX + 2 CO2 + 2 H2O (R03220, EC 1.3.3.3). Catalysed by coproporphyrinogen III oxidase: hemF (FGL86_01125). Alternatively: Coproporphyrinogen III + 2 S-Adenosyl-L-methionine <=> Protoporphyrinogen IX + 2 CO2 + 2 L-Methionine + 2 5'-Deoxyadenosine (R06895, EC 1.3.98.3). Catalysed by oxygen-independent coproporphyrinogen III oxidase: FGL86_08120, hemN (FGL86_09270).
9) Protoporphyrinogen IX <=> Protoporphyrin. Protoporphyrinogen IX + 3 Acceptor <=> Protoporphyrin + 3 Reduced acceptor (R12605, EC 1.3.99.-). Catalysed by protoporphyrinogen IX oxidase: hemJ (FGL86_04195).
10) Protoporphyrin <=> Heme. Protoporphyrin + Fe2+ <=> Heme + 2 H+ (R00310, EC 4.98.1.1). Catalysed by protoporphyrin/coproporphyrin ferrochelatase: FGL86_08290.

## Histidine biosynthesis, PRPP => histidine (module M00026, complete in this genome)
1) 5-Phospho-alpha-D-ribose 1-diphosphate <=> 1-(5-Phospho-D-ribosyl)-ATP. 1-(5-Phospho-D-ribosyl)-ATP + Diphosphate <=> ATP + 5-Phospho-alpha-D-ribose 1-diphosphate (R01071, EC 2.4.2.17). Catalysed by ATP phosphoribosyltransferase: FGL86_14720; ATP phosphoribosyltransferase regulatory subunit: FGL86_16350.
2) 1-(5-Phospho-D-ribosyl)-ATP <=> Phosphoribosyl-AMP. 1-(5-Phospho-D-ribosyl)-ATP + H2O <=> Phosphoribosyl-AMP + Diphosphate (R04035, EC 3.6.1.31). Catalysed by phosphoribosyl-ATP pyrophosphohydrolase: FGL86_06775.
3) Phosphoribosyl-AMP <=> 5-(5-Phospho-D-ribosylaminoformimino)-1-(5-phosphoribosyl)-imidazole-4-carboxamide. Phosphoribosyl-AMP + H2O <=> 5-(5-Phospho-D-ribosylaminoformimino)-1-(5-phosphoribosyl)-imidazole-4-carboxamide (R04037, EC 3.5.4.19). Catalysed by phosphoribosyl-AMP cyclohydrolase: hisI (FGL86_13445).
4) 5-(5-Phospho-D-ribosylaminoformimino)-1-(5-phosphoribosyl)-imidazole-4-carboxamide <=> N-(5'-Phospho-D-1'-ribulosylformimino)-5-amino-1-(5''-phospho-D-ribosyl)-4-imidazolecarboxamide (R04640, EC 5.3.1.16). Catalysed by phosphoribosylformimino-5-aminoimidazole carboxamide ribotide isomerase: hisA (FGL86_05565).
5) N-(5'-Phospho-D-1'-ribulosylformimino)-5-amino-1-(5''-phospho-D-ribosyl)-4-imidazolecarboxamide <=> D-erythro-1-(Imidazol-4-yl)glycerol 3-phosphate. N-(5'-Phospho-D-1'-ribulosylformimino)-5-amino-1-(5''-phospho-D-ribosyl)-4-imidazolecarboxamide + L-Glutamine <=> D-erythro-1-(Imidazol-4-yl)glycerol 3-phosphate + 1-(5'-Phosphoribosyl)-5-amino-4-imidazolecarboxamide + L-Glutamate (R04558, EC 4.3.2.10). Catalysed by imidazole glycerol-phosphate synthase subunit HisF: hisF (FGL86_05560); imidazole glycerol-phosphate synthase subunit HisH: hisH (FGL86_05570).
6) D-erythro-1-(Imidazol-4-yl)glycerol 3-phosphate <=> 3-(Imidazol-4-yl)-2-oxopropyl phosphate. D-erythro-1-(Imidazol-4-yl)glycerol 3-phosphate <=> 3-(Imidazol-4-yl)-2-oxopropyl phosphate + H2O (R03457, EC 4.2.1.19). Catalysed by imidazoleglycerol-phosphate dehydratase: hisB (FGL86_05575).
7) 3-(Imidazol-4-yl)-2-oxopropyl phosphate <=> L-Histidinol phosphate. L-Histidinol phosphate + 2-Oxoglutarate <=> 3-(Imidazol-4-yl)-2-oxopropyl phosphate + L-Glutamate (R03243, EC 2.6.1.9). Catalysed by histidinol-phosphate aminotransferase: FGL86_04850, FGL86_05225.
